One subsystem of Thiobacillus denitrificans ATCC 25259 SEED model (ModelSEED/ProjectNotebooks), a genome-scale metabolic model of Thiobacillus denitrificans ATCC 25259: 4 reactions and 7 genes.

1. AMP,sulfite:(FAD) oxidoreductase, EC 1.8.99.2
   FAD + AMP + Sulfite <-> APS + FADH2  (cytosol)
   Genes: (peg.1635 and peg.2304) or (peg.341 and peg.342)

2. ATP:adenylylsulfate 3'-phosphotransferase, EC 2.7.1.25
   ATP + APS <-> ADP + 3-phosphoadenylylsulfate  (cytosol)
   Genes: peg.197

3. ATP:sulfate adenylyltransferase, EC 2.7.7.4
   ATP + Sulfate + H+ <-> PPi + APS  (cytosol)
   Genes: (peg.197) or (peg.343)

4. Ferredoxin:NADP+ oxidoreductase, EC 1.18.1.2
   NADP + H+ + Reducedferredoxin <-> NADPH + Oxidizedferredoxin  (cytosol)
   Genes: peg.2431

Genes: peg.197, peg.1635, peg.2304, peg.341, peg.342, peg.343, peg.2431

Subsystem: Inorganic Sulfur Assimilation